A KEGG organism pathway
Organism: Zymoseptoria tritici (Eukaryotes > Fungi > Ascomycetes > Dothideomycetes) (part 6 of 11)
Projected from a reference pathway through KEGG orthologs, so not all of it need apply to this organism.

## Reaction sequence 85
(2) N,N-Dimethylglycine <=> Sarcosine. N,N-Dimethylglycine + Tetrahydrofolate + Oxygen <=> Sarcosine + 5,10-Methylenetetrahydrofolate + Hydrogen peroxide (R01564, EC 1.5.3.10). Catalysed by dimethylglycine oxidase: MYCGRDRAFT_91876.
(3) Sarcosine <=> Glycine. Sarcosine + H2O + Oxygen <=> Glycine + Formaldehyde + Hydrogen peroxide (R00610, EC 1.5.3.1). Catalysed by sarcosine oxidase / L-pipecolate oxidase: MYCGRDRAFT_107834, MYCGRDRAFT_111030, MYCGRDRAFT_43740.
(4) Glycine <=> L-Serine. Reaction R00945 (MYCGRDRAFT_72901, MYCGRDRAFT_82700), as in step 1 of reaction sequence 27.
(5) L-Serine <=> Pyruvate. L-Serine <=> Pyruvate + Ammonia (R00220, EC 4.3.1.17, 4.3.1.19). Catalysed by threonine dehydratase: MYCGRDRAFT_33257, MYCGRDRAFT_70685; L-serine/L-threonine ammonia-lyase: MYCGRDRAFT_30146, MYCGRDRAFT_53956.

## Reaction sequence 86 (genes listed for only part of it)
(1) GMP <=> Guanosine. Reaction R01227. No gene is listed for this step.
(2) Guanosine <=> Guanine. Guanosine + Orthophosphate <=> Guanine + alpha-D-Ribose 1-phosphate (R02147, EC 2.4.2.1). Catalysed by purine-nucleoside phosphorylase: MYCGRDRAFT_61450.
(3) Guanine <=> Xanthine. Guanine + H2O <=> Xanthine + Ammonia (R01676, EC 3.5.4.3). Catalysed by guanine deaminase: MYCGRDRAFT_108426.
(4) Xanthine <=> Urate. Reaction R02103 (MYCGRDRAFT_53902), as in step 7 of reaction sequence 15. Alternatively: Reaction R02107 (MYCGRDRAFT_53902), as in step 7 of reaction sequence 15.

## Reaction sequence 87 (genes listed for only part of it)
(1) 1-Phosphatidyl-D-myo-inositol <=> 1-Phosphatidyl-1D-myo-inositol 4-phosphate. ATP + 1-Phosphatidyl-D-myo-inositol <=> ADP + 1-Phosphatidyl-1D-myo-inositol 4-phosphate (R03361, EC 2.7.1.67). Catalysed by phosphatidylinositol 4-kinase A: MgStt4 (MYCGRDRAFT_86708); phosphatidylinositol 4-kinase type 2: MgSTT4 (MYCGRDRAFT_75991); phosphatidylinositol 4-kinase B: MYCGRDRAFT_99715.
(2) 1-Phosphatidyl-1D-myo-inositol 4-phosphate <=> 1-Phosphatidyl-D-myo-inositol 4,5-bisphosphate. ATP + 1-Phosphatidyl-1D-myo-inositol 4-phosphate <=> ADP + 1-Phosphatidyl-D-myo-inositol 4,5-bisphosphate (R03469, EC 2.7.1.68). Catalysed by 1-phosphatidylinositol-4-phosphate 5-kinase: MYCGRDRAFT_10540.
(3) 1-Phosphatidyl-D-myo-inositol 4,5-bisphosphate <=> D-myo-Inositol 1,4,5-trisphosphate. 1-Phosphatidyl-D-myo-inositol 4,5-bisphosphate + H2O <=> D-myo-Inositol 1,4,5-trisphosphate + 1,2-Diacyl-sn-glycerol (R03435, EC 3.1.4.11). Catalysed by phosphatidylinositol phospholipase C, delta: MYCGRDRAFT_66273.
(4) D-myo-Inositol 1,4,5-trisphosphate <=> 1D-myo-Inositol 1,3,4,5-tetrakisphosphate. Reaction R03433. No gene is listed for this step.

## Reaction sequence 88 (genes listed for only part of it)
(1) D-Galacturonate <=> L-Galactonate. L-Galactonate + NADP+ <=> D-Galacturonate + NADPH + H+ (R07676, EC 1.1.1.-). Catalysed by D-galacturonate reductase: MYCGRDRAFT_41072. Alternatively: L-Galactonate + NAD+ <=> D-Galacturonate + NADH + H+ (R10565, EC 1.1.1.-). Catalysed by D-galacturonate reductase: MYCGRDRAFT_41072.
(2) L-Galactonate <=> 2-Dehydro-3-deoxy-L-galactonate. L-Galactonate <=> 2-Dehydro-3-deoxy-L-galactonate + H2O (R10532, EC 4.2.1.146). Catalysed by L-galactonate dehydratase: MYCGRDRAFT_71623.
(3) 2-Dehydro-3-deoxy-L-galactonate <=> L-Glyceraldehyde. Reaction R10550. No gene is listed for this step.
(4) L-Glyceraldehyde <=> Glycerol. Reaction R10563. No gene is listed for this step.

## Reaction sequence 89 (genes listed for only part of it)
(1) Keratan sulfate <=> (Gal)2 (GlcNAc)2 (S)3. Reaction R07805. No gene is listed for this step.
(2) (Gal)2 (GlcNAc)2 (S)3 <=> (Gal)2 (GlcNAc)2 (S)2. Reaction R07806. No gene is listed for this step.
(3) (Gal)2 (GlcNAc)2 (S)2 <=> (Gal)1 (GlcNAc)2 (S)2. Reaction R07807. No gene is listed for this step.
(4) (Gal)1 (GlcNAc)2 (S)2 <=> (Gal)1 (GlcNAc)2 (S)1. G13073 + H2O <=> G13074 + Sulfate (R07808, EC 3.1.6.14). Catalysed by N-acetylglucosamine-6-sulfatase: MYCGRDRAFT_40096.
(5) (Gal)1 (GlcNAc)2 (S)1 <=> (Gal)1 (GlcNAc)1 (S)1. G13074 + H2O <=> G01391 + N-Acetyl-D-glucosamine (R07809, EC 3.2.1.52). Catalysed by hexosaminidase: NAG1 (MYCGRDRAFT_100496).
* Alternative to steps 4-5: (Gal)1 (GlcNAc)2 (S)2 <=> (Gal)1 (GlcNAc)1 (S)1. G13073 + H2O <=> G01391 + N-Acetyl-D-glucosamine 6-sulfate (R07810, EC 3.2.1.52). Catalysed by hexosaminidase: NAG1.

## Reaction sequence 90 (genes listed for only part of it)
(1) L-Ornithine <=> L-Glutamate 5-semialdehyde. L-Ornithine + 2-Oxoglutarate <=> L-Glutamate 5-semialdehyde + L-Glutamate (R00667, EC 2.6.1.13). Catalysed by ornithine--oxo-acid transaminase: MYCGRDRAFT_74043.
(2) L-Glutamate 5-semialdehyde <=> (S)-1-Pyrroline-5-carboxylate. L-Glutamate 5-semialdehyde <=> (S)-1-Pyrroline-5-carboxylate + H2O (R03314). Non-enzymatic.
(3) (S)-1-Pyrroline-5-carboxylate <=> L-Proline. L-Proline + NAD+ <=> (S)-1-Pyrroline-5-carboxylate + NADH + H+ (R01248, EC 1.5.1.2). Catalysed by pyrroline-5-carboxylate reductase: MYCGRDRAFT_52044, MYCGRDRAFT_99427. Alternatively: Reaction R01251 (MYCGRDRAFT_52044, MYCGRDRAFT_99427), as in step 4 of reaction sequence 48.
(4) L-Proline <=> (S)-1-Pyrroline-5-carboxylate. Reaction R01253. No gene is listed for this step.

## Reaction sequence 91 (genes listed for only part of it)
(1) C22970 <=> C22971. C22970 + H2O <=> C22971 + Hexadecanoic acid (R13398, EC 3.-.-.-). Catalysed by GPI inositol-deacylase: MYCGRDRAFT_76218.
(2) C22971 <=> C22963. C22971 + H2O <=> C22963 + Ethanolamine phosphate (R13399, EC 3.1.-.-). Catalysed by ethanolamine phosphate phosphodiesterase: CDC1 (MYCGRDRAFT_72693).
(3) C22963 <=> C22964. C22963 + H2O <=> C22964 + Unsaturated fatty acid (R13394, EC 3.1.1.-). Catalysed by post-GPI attachment to proteins factor 3: MYCGRDRAFT_70164.
(4) C22964 <=> C22965. Reaction R13396. No gene is listed for this step.

## Reaction sequence 92 (genes listed for only part of it)
(1) Putrescine <=> N-Acetylputrescine. Reaction R01156. No gene is listed for this step.
(2) N-Acetylputrescine <=> N4-Acetylaminobutanal. N-Acetylputrescine + H2O + Oxygen <=> N4-Acetylaminobutanal + Ammonia + Hydrogen peroxide (R04025, EC 1.4.3.4). Catalysed by monoamine oxidase: MYCGRDRAFT_48401, MYCGRDRAFT_88816.
(3) N4-Acetylaminobutanal <=> 4-Acetamidobutanoate. N4-Acetylaminobutanal + NAD+ + H2O <=> 4-Acetamidobutanoate + NADH + H+ (R05050, EC 1.2.1.3). Catalysed by aldehyde dehydrogenase (NAD+): ALD1, MYCGRDRAFT_109704, ALD2, MYCGRDRAFT_41337, ALD3.
(4) 4-Acetamidobutanoate <=> 4-Aminobutanoate. Reaction R01987. No gene is listed for this step.

## Reaction sequence 93 (genes listed for only part of it)
(1) L-Tyrosine <=> 3,4-Dihydroxy-L-phenylalanine. L-Tyrosine + Oxygen <=> 3,4-Dihydroxy-L-phenylalanine + H2O (R00731, EC 1.14.18.1). Catalysed by tyrosinase: TYR (MYCGRDRAFT_104299), MYCGRDRAFT_111476, MYCGRDRAFT_11769, MYCGRDRAFT_39869, MYCGRDRAFT_42698, MYCGRDRAFT_43919, MYCGRDRAFT_51282, MYCGRDRAFT_70129, MYCGRDRAFT_75965, MYCGRDRAFT_77890, MYCGRDRAFT_84703, MYCGRDRAFT_86183, MYCGRDRAFT_94308.
(2) 3,4-Dihydroxy-L-phenylalanine <=> Dopamine. 3,4-Dihydroxy-L-phenylalanine <=> Dopamine + CO2 (R02080, EC 4.1.1.28). Catalysed by aromatic-L-amino-acid/L-tryptophan decarboxylase: MYCGRDRAFT_108932, MYCGRDRAFT_85159.
(3) Dopamine <=> L-Noradrenaline. Reaction R02535. No gene is listed for this step.
(4) L-Noradrenaline <=> L-Adrenaline. Reaction R02533. No gene is listed for this step.

## Reaction sequence 94 (genes listed for only part of it)
(1) Choline <=> Choline phosphate. ATP + Choline <=> ADP + Choline phosphate (R01021, EC 2.7.1.32). Catalysed by choline kinase: MYCGRDRAFT_37582.
(2) Choline phosphate <=> CDP-choline. CTP + Choline phosphate <=> Diphosphate + CDP-choline (R01890, EC 2.7.7.15). Catalysed by choline-phosphate cytidylyltransferase: MYCGRDRAFT_24612.
(3) CDP-choline <=> Phosphatidylcholine. Reaction R01321. No gene is listed for this step.

## Reaction sequence 95 (genes listed for only part of it)
(1) UDP-glucose <=> UDP-4-dehydro-6-deoxy-D-glucose. Reaction R00293. No gene is listed for this step.
(2) UDP-4-dehydro-6-deoxy-D-glucose <=> UDP-4-keto-rhamnose (R08704, EC 1.1.1.-, 5.1.3.-). Catalysed by 3,5-epimerase/4-reductase: MYCGRDRAFT_42346.
(3) UDP-4-keto-rhamnose <=> UDP-L-rhamnose. UDP-4-keto-rhamnose + NADPH + H+ <=> UDP-L-rhamnose + NADP+ (R08705, EC 1.1.1.-). Catalysed by 3,5-epimerase/4-reductase: MYCGRDRAFT_42346.

## Further reactions
* (25R)-3alpha,7alpha,12alpha-Trihydroxy-5beta-cholestan-26-oyl-CoA <=> (25S)-3alpha,7alpha,12alpha-Trihydroxy-5beta-cholestan-26-oyl-CoA (R08734, EC 5.1.99.4). Catalysed by alpha-methylacyl-CoA racemase: MYCGRDRAFT_47050.
* 3alpha,7alpha,12alpha-Trihydroxy-5beta-24-oxocholestanoyl-CoA <=> Choloyl-CoA. Propanoyl-CoA + Choloyl-CoA <=> CoA + 3alpha,7alpha,12alpha-Trihydroxy-5beta-24-oxocholestanoyl-CoA (R03719, EC 2.3.1.176). Catalysed by sterol carrier protein 2: MYCGRDRAFT_97115, MYCGRDRAFT_98156.
* (25R)-3alpha,7alpha-Dihydroxy-5beta-cholestanoyl-CoA <=> (25S)-3alpha,7alpha-Dihydroxy-5beta-cholestanoyl-CoA (R08739, EC 5.1.99.4). Catalysed by alpha-methylacyl-CoA racemase: MYCGRDRAFT_47050.
* 3alpha,7alpha-Dihydroxy-5beta-24-oxocholestanoyl-CoA <=> Chenodeoxycholoyl-CoA. Propanoyl-CoA + Chenodeoxycholoyl-CoA <=> CoA + 3alpha,7alpha-Dihydroxy-5beta-24-oxocholestanoyl-CoA (R04811, EC 2.3.1.176). Catalysed by sterol carrier protein 2: MYCGRDRAFT_97115, MYCGRDRAFT_98156.
* Cycloartenol <=> 24-Methylidenecycloartanol. Cycloartenol + S-Adenosyl-L-methionine <=> 24-Methylidenecycloartanol + S-Adenosyl-L-homocysteine (R07481, EC 2.1.1.41). Catalysed by sterol 24-C-methyltransferase: MYCGRDRAFT_33363, ERG6, MYCGRDRAFT_70899, MYCGRDRAFT_98820.
* Obtusifoliol <=> 4alpha-Methyl-5alpha-ergosta-8,14,24(28)-trien-3beta-ol. Obtusifoliol + 3 [Reduced NADPH---hemoprotein reductase] + 3 Oxygen <=> 4alpha-Methyl-5alpha-ergosta-8,14,24(28)-trien-3beta-ol + Formate + 3 [Oxidized NADPH---hemoprotein reductase] + 4 H2O (R05731, EC 1.14.14.154). Catalysed by sterol 14alpha-demethylase: CYP-74.
* 4alpha-Methyl-5alpha-ergosta-8,14,24(28)-trien-3beta-ol <=> 4alpha-Methylfecosterol. 4alpha-Methyl-5alpha-ergosta-8,14,24(28)-trien-3beta-ol + NADPH + H+ <=> 4alpha-Methylfecosterol + NADP+ (R07483, EC 1.3.1.70). Catalysed by Delta14-sterol reductase: ERG24.
* 4alpha-Methylfecosterol <=> 24-Methylenelophenol (R07484, EC 5.3.3.5). Catalysed by cholestenol Delta-isomerase: MYCGRDRAFT_36488.
* Delta7-Avenasterol <=> 5-Dehydroavenasterol. Delta7-Avenasterol + 2 Ferrocytochrome b5 + Oxygen + 2 H+ <=> 5-Dehydroavenasterol + 2 Ferricytochrome b5 + 2 H2O (R07486, EC 1.14.19.20). Catalysed by Delta7-sterol 5-desaturase: ERG3.
* Isofucosterol <=> beta-Sitosterol. Isofucosterol + NADPH + H+ <=> beta-Sitosterol + NADP+ (R07488, EC 1.3.1.-). Catalysed by Delta24-sterol reductase: MYCGRDRAFT_66881.
* 24-Methylenecholesterol <=> Campesterol. 24-Methylenecholesterol + NADPH + H+ <=> Campesterol + NADP+ (R07493, EC 1.3.1.-). Catalysed by Delta24-sterol reductase: MYCGRDRAFT_66881.
* 3-Oxopropanoate <=> 3-Hydroxypropanoate. 3-Hydroxypropanoate + NADP+ <=> 3-Oxopropanoate + NADPH + H+ (R09289, EC 1.1.1.-). Catalysed by 3-hydroxy acid dehydrogenase / malonic semialdehyde reductase: MYCGRDRAFT_87434.
* (3S)-Citramalyl-CoA <=> Acetyl-CoA + Pyruvate (R00237, EC 4.1.3.25). Catalysed by (S)-citramalyl-CoA lyase: MYCGRDRAFT_71651.
* OPC8-CoA <=> trans-2-Enoyl-OPC8-CoA. OPC8-CoA + FAD <=> trans-2-Enoyl-OPC8-CoA + FADH2 (R07888, EC 1.3.3.6). Catalysed by acyl-CoA oxidase: MYCGRDRAFT_40497, MYCGRDRAFT_50735.
* 3-Oxo-OPC8-CoA <=> OPC6-CoA. OPC6-CoA + Acetyl-CoA <=> CoA + 3-Oxo-OPC8-CoA (R07891, EC 2.3.1.16). Catalysed by acetyl-CoA acyltransferase 1: TH1, TH2, TH3.
* OPC6-CoA <=> trans-2-Enoyl-OPC6-CoA. OPC6-CoA + FAD <=> trans-2-Enoyl-OPC6-CoA + FADH2 (R07892, EC 1.3.3.6). Catalysed by acyl-CoA oxidase: MYCGRDRAFT_40497, MYCGRDRAFT_50735.
* 3-Oxo-OPC6-CoA <=> OPC4-CoA. OPC4-CoA + Acetyl-CoA <=> CoA + 3-Oxo-OPC6-CoA (R07895, EC 2.3.1.16). Catalysed by acetyl-CoA acyltransferase 1: TH1, TH2, TH3.
* OPC4-CoA <=> trans-2-Enoyl-OPC4-CoA. OPC4-CoA + FAD <=> trans-2-Enoyl-OPC4-CoA + FADH2 (R07896, EC 1.3.3.6). Catalysed by acyl-CoA oxidase: MYCGRDRAFT_40497, MYCGRDRAFT_50735.
* 3-Oxo-OPC4-CoA <=> (+)-7-Isojasmonic acid CoA. (+)-7-Isojasmonic acid CoA + Acetyl-CoA <=> CoA + 3-Oxo-OPC4-CoA (R07899, EC 2.3.1.16). Catalysed by acetyl-CoA acyltransferase 1: TH1, TH2, TH3.
* 4-Coumarate <=> p-Coumaroyl-CoA. ATP + 4-Coumarate + CoA <=> AMP + Diphosphate + p-Coumaroyl-CoA (R01616, EC 6.2.1.12). Catalysed by 4-coumarate--CoA ligase: MYCGRDRAFT_101358, MYCGRDRAFT_103608, MYCGRDRAFT_107133, MYCGRDRAFT_109731, MYCGRDRAFT_40002, MYCGRDRAFT_51525, MYCGRDRAFT_73985, MYCGRDRAFT_77635, MYCGRDRAFT_84213, MYCGRDRAFT_91866.
* Pyruvate <=> Oxaloacetate. ATP + Pyruvate + HCO3- <=> ADP + Orthophosphate + Oxaloacetate (R00344, EC 6.4.1.1). Catalysed by pyruvate carboxylase: PYC (MYCGRDRAFT_73616).
* Citrate <=> Acetyl-CoA. ATP + Citrate + CoA <=> ADP + Orthophosphate + Acetyl-CoA + Oxaloacetate (R00352, EC 2.3.3.8). Catalysed by ATP citrate (pro-S)-lyase: MYCGRDRAFT_105760, MYCGRDRAFT_62567.
* 1'-Hydroxyversicolorone <=> Versiconal hemiacetal acetate. 1'-Hydroxyversicolorone + NADPH + H+ + Oxygen <=> Versiconal hemiacetal acetate + NADP+ + H2O (R10477). Catalysed by hydroxyversicolorone monooxygenase: MYCGRDRAFT_60715.
* Versiconal hemiacetal acetate <=> Versiconal. Versiconal hemiacetal acetate + H2O <=> Versiconal + Acetate (R10401, EC 3.1.1.94). Catalysed by versiconal hemiacetal acetate esterase: MYCGRDRAFT_77854.
* 2-Oxoglutarate <=> L-Glutamate. L-Glutamate + NADP+ + H2O <=> 2-Oxoglutarate + Ammonia + NADPH + H+ (R00248, EC 1.4.1.4). Catalysed by glutamate dehydrogenase (NADP+): MYCGRDRAFT_64379.
* D-Erythrose 4-phosphate + Glycerone phosphate <=> Sedoheptulose 1,7-bisphosphate. Sedoheptulose 1,7-bisphosphate <=> Glycerone phosphate + D-Erythrose 4-phosphate (R01829, EC 4.1.2.13). Catalysed by fructose-bisphosphate aldolase, class II: FBA1, MYCGRDRAFT_70268.
* ent-Kaurene <=> Kaur-16-en-18-ol. ent-Kaurene + [Reduced NADPH---hemoprotein reductase] + Oxygen <=> Kaur-16-en-18-ol + [Oxidized NADPH---hemoprotein reductase] + H2O (R06291, EC 1.14.14.86). Catalysed by ent-kaurene oxidase: CYP-58 (MYCGRDRAFT_34461).
* Kaur-16-en-18-ol <=> Kaur-16-en-18-al. Kaur-16-en-18-ol + [Reduced NADPH---hemoprotein reductase] + Oxygen <=> Kaur-16-en-18-al + [Oxidized NADPH---hemoprotein reductase] + 2 H2O (R06292, EC 1.14.14.86). Catalysed by ent-kaurene oxidase: CYP-58.
* Kaur-16-en-18-al <=> Kaur-16-en-18-oic acid. Kaur-16-en-18-al + [Reduced NADPH---hemoprotein reductase] + Oxygen <=> Kaur-16-en-18-oic acid + [Oxidized NADPH---hemoprotein reductase] + H2O (R06293, EC 1.14.14.86). Catalysed by ent-kaurene oxidase: CYP-58.
* Dolichyl phosphate D-mannose + [Protein]-L-serine <=> (Man)1 (Ser/Thr)1. Dolichyl phosphate D-mannose + [Protein]-L-serine <=> Dolichyl phosphate + G13027 (R07620, EC 2.4.1.109). Catalysed by dolichyl-phosphate-mannose-protein mannosyltransferase: MgPMT2 (MYCGRDRAFT_108223), MYCGRDRAFT_77815, MYCGRDRAFT_98798.
* 5-Oxopentanoate <=> Glutarate. 5-Oxopentanoate + NAD+ + H2O <=> Glutarate + NADH + H+ (R02401, EC 1.2.1.20). Catalysed by succinate-semialdehyde dehydrogenase / glutarate-semialdehyde dehydrogenase: MYCGRDRAFT_66166.
* Glutaryl-CoA <=> Crotonoyl-CoA. Glutaryl-CoA + Electron-transferring flavoprotein <=> Crotonoyl-CoA + Reduced electron-transferring flavoprotein + CO2 (R02488, EC 1.3.8.6). Catalysed by glutaryl-CoA dehydrogenase: MYCGRDRAFT_73508.
* D-Glycerate <=> 2-Phospho-D-glycerate. D-Glycerate + ATP <=> 2-Phospho-D-glycerate + ADP (R08572, EC 2.7.1.165). Catalysed by glycerate 2-kinase: MYCGRDRAFT_31557.
* L-Glutamate <=> L-Glutamyl-tRNA(Glu). tRNA(Glu) + L-Glutamate + ATP <=> L-Glutamyl-tRNA(Glu) + Diphosphate + AMP (R05578, EC 6.1.1.17). Catalysed by glutamyl-tRNA synthetase: MYCGRDRAFT_110450, MYCGRDRAFT_68164.
* Malonyl-[acp] methyl ester <=> 3-Ketoglutaryl-[acp] methyl ester. Malonyl-[acp] methyl ester + Malonyl-[acyl-carrier protein] <=> 3-Ketoglutaryl-[acp] methyl ester + CO2 + Acyl-carrier protein (R10115, EC 2.3.1.179). Catalysed by 3-oxoacyl-[acyl-carrier-protein] synthase II: KSD2.
* 3-Ketoglutaryl-[acp] methyl ester <=> 3-Hydroxyglutaryl-[acp] methyl ester. 3-Ketoglutaryl-[acp] methyl ester + NADPH + H+ <=> 3-Hydroxyglutaryl-[acp] methyl ester + NADP+ (R10116, EC 1.1.1.100). Catalysed by 3-oxoacyl-[acyl-carrier protein] reductase: MYCGRDRAFT_111710, MYCGRDRAFT_38460, MYCGRDRAFT_39543, MYCGRDRAFT_68710, MYCGRDRAFT_69382, MYCGRDRAFT_84359.
* Glutaryl-[acp] methyl ester <=> 3-Ketopimeloyl-[acp] methyl ester. Glutaryl-[acp] methyl ester + Malonyl-[acyl-carrier protein] <=> 3-Ketopimeloyl-[acp] methyl ester + CO2 + Acyl-carrier protein (R10119, EC 2.3.1.179). Catalysed by 3-oxoacyl-[acyl-carrier-protein] synthase II: KSD2.
* 3-Ketopimeloyl-[acp] methyl ester <=> 3-Hydroxypimeloyl-[acp] methyl ester. 3-Ketopimeloyl-[acp] methyl ester + NADPH + H+ <=> 3-Hydroxypimeloyl-[acp] methyl ester + NADP+ (R10120, EC 1.1.1.100). Catalysed by 3-oxoacyl-[acyl-carrier protein] reductase: MYCGRDRAFT_111710, MYCGRDRAFT_38460, MYCGRDRAFT_39543, MYCGRDRAFT_68710, MYCGRDRAFT_69382, MYCGRDRAFT_84359.
* 5-Methoxy-2-methyl-3-(all-trans-polyprenyl)benzene-1,4-diol <=> 3-Demethylubiquinol. 5-Methoxy-2-methyl-3-(all-trans-polyprenyl)benzene-1,4-diol + Reduced acceptor + Oxygen <=> 3-Demethylubiquinol + Acceptor + H2O (R12067, EC 1.14.99.60). Catalysed by 3-demethoxyubiquinol 3-hydroxylase: MYCGRDRAFT_102191.
* L-Aspartate 4-semialdehyde <=> (2S,4S)-4-Hydroxy-2,3,4,5-tetrahydrodipicolinate. L-Aspartate 4-semialdehyde + Pyruvate <=> (2S,4S)-4-Hydroxy-2,3,4,5-tetrahydrodipicolinate + H2O (R10147, EC 4.3.3.7). Catalysed by 4-hydroxy-tetrahydrodipicolinate synthase: MYCGRDRAFT_84757.
* L-Xylulose <=> Xylitol. Xylitol + NADP+ <=> L-Xylulose + NADPH + H+ (R01904, EC 1.1.1.10). Catalysed by L-xylulose reductase: MYCGRDRAFT_101794.
* Xylitol <=> D-Xylulose. Xylitol + NAD+ <=> D-Xylulose + NADH + H+ (R01896, EC 1.1.1.14, 1.1.1.9). Catalysed by L-iditol 2-dehydrogenase: MYCGRDRAFT_98589; D-xylulose reductase: MYCGRDRAFT_31918, MgXDH1 (MYCGRDRAFT_70997).
* D-Xylulose <=> D-Xylulose 5-phosphate. ATP + D-Xylulose <=> ADP + D-Xylulose 5-phosphate (R01639, EC 2.7.1.17). Catalysed by xylulokinase: MgXKS1 (MYCGRDRAFT_53056).
* (GlcNAc)4 (Man)3 (Asn)1 <=> (GlcNAc)5 (Man)3 (Asn)1. UDP-N-acetyl-D-glucosamine + G00015 <=> UDP + G00019 (R05986, EC 2.4.1.144). Catalysed by beta-1,4-mannosyl-glycoprotein beta-1,4-N-acetylglucosaminyltransferase: MYCGRDRAFT_110873, MYCGRDRAFT_15744.
* (GlcA)2 (GlcN)1 (GlcNAc)1 (S)3 <=> (GlcA)2 (GlcN)1 (GlcNAc)1 (S)2. G13036 + H2O <=> G13037 + Sulfate (R07814, EC 3.10.1.1). Catalysed by N-sulfoglucosamine sulfohydrolase: MYCGRDRAFT_101694.
* (GlcA)1 (GlcNAc)1 (S)1 <=> (GlcA)1 (GlcNAc)1. G09660 + H2O <=> G02632 + Sulfate (R07819, EC 3.1.6.14). Catalysed by N-acetylglucosamine-6-sulfatase: MYCGRDRAFT_40096.
* 5-Carboxy-2-pentenoyl-CoA <=> (3S)-3-Hydroxyadipyl-CoA. 5-Carboxy-2-pentenoyl-CoA + H2O <=> (3S)-3-Hydroxyadipyl-CoA (R06942, EC 4.2.1.17). Catalysed by enoyl-CoA hydratase: MYCGRDRAFT_38857.
* (3S)-3-Hydroxyadipyl-CoA <=> 3-Oxoadipyl-CoA. (3S)-3-Hydroxyadipyl-CoA + NAD+ <=> 3-Oxoadipyl-CoA + NADH + H+ (R06941, EC 1.1.1.157, 1.1.1.35). Catalysed by 3-hydroxyacyl-CoA dehydrogenase: MYCGRDRAFT_65829; 3-hydroxybutyryl-CoA dehydrogenase: MYCGRDRAFT_67700.
* Oxaloacetate + Propanoyl-CoA <=> 2-Methylcitrate. 2-Methylcitrate + CoA <=> Propanoyl-CoA + Oxaloacetate + H2O (R00931, EC 2.3.3.5). Catalysed by 2-methylcitrate synthase: CIT3.
* 2-Methylcitrate <=> (Z)-But-2-ene-1,2,3-tricarboxylate. 2-Methylcitrate <=> (Z)-But-2-ene-1,2,3-tricarboxylate + H2O (R04424, EC 4.2.1.79). Catalysed by 2-methylcitrate dehydratase: MYCGRDRAFT_102306.
* (2S,3R)-3-Hydroxybutane-1,2,3-tricarboxylate <=> Succinate. (2S,3R)-3-Hydroxybutane-1,2,3-tricarboxylate <=> Pyruvate + Succinate (R00409, EC 4.1.3.30). Catalysed by isocitrate/methylisocitrate lyase: MYCGRDRAFT_102083, MYCGRDRAFT_83726.
* D-Fructose 6-phosphate <=> D-Mannose 6-phosphate. D-Mannose 6-phosphate <=> D-Fructose 6-phosphate (R00772, EC 5.3.1.8). Catalysed by mannose-6-phosphate isomerase: MYCGRDRAFT_67239, MYCGRDRAFT_98377.
* Oxaloacetate <=> L-Aspartate. L-Aspartate + 2-Oxoglutarate <=> Oxaloacetate + L-Glutamate (R00355, EC 2.6.1.1). Catalysed by aspartate aminotransferase, cytoplasmic: MYCGRDRAFT_100271; aspartate aminotransferase, mitochondrial: MYCGRDRAFT_53498.
* Pyruvate <=> L-Alanine. L-Alanine + 2-Oxoglutarate <=> Pyruvate + L-Glutamate (R00258, EC 2.6.1.2). Catalysed by alanine transaminase: MYCGRDRAFT_92510.
* N-Acetyl-L-citrulline <=> L-Citrulline. N-Acetyl-L-citrulline + H2O <=> Acetate + L-Citrulline (R09107, EC 3.5.1.16). Catalysed by acetylornithine deacetylase: MYCGRDRAFT_45102.
* Acetate <=> Acetyl phosphate. ATP + Acetate <=> ADP + Acetyl phosphate (R00315, EC 2.7.2.1). Catalysed by acetate kinase: MYCGRDRAFT_39578.
* Acetate <=> Acetyl-CoA. ATP + Acetate + CoA <=> AMP + Diphosphate + Acetyl-CoA (R00235, EC 6.2.1.1). Catalysed by acetyl-CoA synthetase: ACS (MYCGRDRAFT_107618).
* 2-Amino-3-carboxymuconate semialdehyde <=> 2-Aminomuconate semialdehyde. 2-Amino-3-carboxymuconate semialdehyde <=> 2-Aminomuconate semialdehyde + CO2 (R04323, EC 4.1.1.45). Catalysed by aminocarboxymuconate-semialdehyde decarboxylase: MYCGRDRAFT_84608.
* 2-Oxo-3-hydroxy-4-phosphobutanoate <=> O-Phospho-4-hydroxy-L-threonine. O-Phospho-4-hydroxy-L-threonine + 2-Oxoglutarate <=> 2-Oxo-3-hydroxy-4-phosphobutanoate + L-Glutamate (R05085, EC 2.6.1.52). Catalysed by phosphoserine aminotransferase: MYCGRDRAFT_55454.
* Pyridoxine phosphate <=> Pyridoxal phosphate. Pyridoxine phosphate + Oxygen <=> Hydrogen peroxide + Pyridoxal phosphate (R00278, EC 1.4.3.5). Catalysed by pyridoxamine 5'-phosphate oxidase: MYCGRDRAFT_18217, MYCGRDRAFT_45640, MYCGRDRAFT_47531.
* D-Galactonate <=> 2-Dehydro-3-deoxy-D-galactonate. D-Galactonate <=> 2-Dehydro-3-deoxy-D-galactonate + H2O (R03033, EC 4.2.1.6). Catalysed by galactonate dehydratase: MYCGRDRAFT_87695.
* L-Tryptophan <=> Tryptamine. L-Tryptophan <=> Tryptamine + CO2 (R00685, EC 4.1.1.105, 4.1.1.28). Catalysed by aromatic-L-amino-acid/L-tryptophan decarboxylase: MYCGRDRAFT_108932, MYCGRDRAFT_85159.
* 2-trans,6-trans-Farnesal <=> Farnesoic acid. 2-trans,6-trans-Farnesal + NAD+ + H2O <=> Farnesoic acid + NADH + H+ (R08146, EC 1.2.1.3). Catalysed by aldehyde dehydrogenase (NAD+): ALD1, MYCGRDRAFT_109704, ALD2, MYCGRDRAFT_41337, ALD3.
* L-Threonine <=> 2-Oxobutanoate. L-Threonine <=> 2-Oxobutanoate + Ammonia (R00996, EC 4.3.1.19). Catalysed by threonine dehydratase: MYCGRDRAFT_33257, MYCGRDRAFT_70685; L-serine/L-threonine ammonia-lyase: MYCGRDRAFT_30146, MYCGRDRAFT_53956.
* L-Tyrosine <=> Tyramine. L-Tyrosine <=> Tyramine + CO2 (R00736, EC 4.1.1.28). Catalysed by aromatic-L-amino-acid/L-tryptophan decarboxylase: MYCGRDRAFT_108932, MYCGRDRAFT_85159.
* Ammonia <=> L-Glutamine. ATP + L-Glutamate + Ammonia <=> ADP + Orthophosphate + L-Glutamine (R00253, EC 6.3.1.2). Catalysed by glutamine synthetase: MYCGRDRAFT_102064, MYCGRDRAFT_107090.
* (2R)-3-Sulfolactate <=> 3-Sulfopyruvate. (2R)-3-Sulfolactate + NAD+ <=> 3-Sulfopyruvate + NADH + H+ (R07136, EC 1.1.1.37). Catalysed by malate dehydrogenase: MDH2, mdh1.
* L-Aspartate <=> beta-Alanine. L-Aspartate <=> beta-Alanine + CO2 (R00489, EC 4.1.1.15). Catalysed by glutamate decarboxylase: MYCGRDRAFT_68234, MYCGRDRAFT_70646.
* O-Phospho-L-homoserine <=> L-Threonine. O-Phospho-L-homoserine + H2O <=> L-Threonine + Orthophosphate (R01466, EC 4.2.3.1). Catalysed by threonine synthase: MYCGRDRAFT_75758.
* (GlcNAc)2 (Man)5 (Asn)1 => (GlcNAc)2 (Man)9 (Asn)1. GDP-D-mannose + G10694 <=> GDP + G01813 (R08599, EC 2.4.1.232). Catalysed by alpha 1,6-mannosyltransferase: MYCGRDRAFT_103966, MYCGRDRAFT_70208.
* 8-Amino-7-(carboxyamino)nonanoate <=> Dethiobiotin. 8-Amino-7-(carboxyamino)nonanoate + ATP <=> Dethiobiotin + ADP + Orthophosphate (R12934, EC 6.3.3.3). Catalysed by bifunctional dethiobiotin synthetase / spermidine---8-amino-7-oxononanoate transaminase: MYCGRDRAFT_111308.
* N-Acetyl-alpha-D-galactosamine 1-phosphate <=> UDP-N-acetyl-D-galactosamine. UTP + N-Acetyl-alpha-D-galactosamine 1-phosphate <=> Diphosphate + UDP-N-acetyl-D-galactosamine (R10183, EC 2.7.7.83). Catalysed by UDP-N-acetylglucosamine/UDP-N-acetylgalactosamine diphosphorylase: MYCGRDRAFT_106864.
* Lycopene <=> gamma-Carotene (R05341, EC 5.5.1.19). Catalysed by 15-cis-phytoene synthase / lycopene beta-cyclase: MYCGRDRAFT_51545.
* Testosterone <=> Dihydrotestosterone. Dihydrotestosterone + NADP+ <=> Testosterone + NADPH + H+ (R02497, EC 1.3.1.22). Catalysed by 3-oxo-5-alpha-steroid 4-dehydrogenase 3 / polyprenol reductase: MYCGRDRAFT_40170.
* S-Adenosyl-L-homocysteine <=> L-Homocysteine. S-Adenosyl-L-homocysteine + H2O <=> Adenosine + L-Homocysteine (R00192, EC 3.13.2.1). Catalysed by adenosylhomocysteinase: MYCGRDRAFT_107551.
* 1D-myo-Inositol 3-phosphate <=> myo-Inositol. 1D-myo-Inositol 3-phosphate + H2O <=> myo-Inositol + Orthophosphate (R01187, EC 3.1.3.25). Catalysed by myo-inositol-1(or 4)-monophosphatase: MYCGRDRAFT_38706, MYCGRDRAFT_42182, qa-x (MYCGRDRAFT_54764).
* 5-Hydroxy-L-tryptophan <=> Serotonin. 5-Hydroxy-L-tryptophan <=> Serotonin + CO2 (R02701, EC 4.1.1.28). Catalysed by aromatic-L-amino-acid/L-tryptophan decarboxylase: MYCGRDRAFT_108932, MYCGRDRAFT_85159.
* (S)-Malate <=> Pyruvate + CO2. (S)-Malate + NADP+ <=> Pyruvate + CO2 + NADPH + H+ (R00216, EC 1.1.1.40). Catalysed by malate dehydrogenase (oxaloacetate-decarboxylating)(NADP+): MYCGRDRAFT_93697.
* D-erythro-3-Methylmalate <=> 2-Oxobutanoate. 2-Oxobutanoate + CO2 + NADH + H+ <=> D-erythro-3-Methylmalate + NAD+ (R00994, EC 1.1.1.85). Catalysed by 3-isopropylmalate dehydrogenase: MYCGRDRAFT_103221, MYCGRDRAFT_40731, MYCGRDRAFT_43729.
* [Lipoyl-carrier protein E2]-N6-octanoyl-L-lysine <=> Enzyme N6-(dihydrolipoyl)lysine. [Lipoyl-carrier protein E2]-N6-octanoyl-L-lysine + [Fe-S] cluster scaffold protein carrying a [4Fe-4S]2+ cluster + 2 S-Adenosyl-L-methionine + 2 Reduced [2Fe-2S] ferredoxin + 8 H+ <=> Enzyme N6-(dihydrolipoyl)lysine + [Fe-S] cluster scaffold protein + 2 Hydrogen sulfide + 4 Fe2+ + 2 L-Methionine + 2 5'-Deoxyadenosine + 2 Oxidized [2Fe-2S] ferredoxin (R12423, EC 2.8.1.8). Catalysed by lipoyl synthase: MYCGRDRAFT_111717.
* 2,5-Dioxopentanoate <=> 2-Oxoglutarate. 2,5-Dioxopentanoate + NADP+ + H2O <=> 2-Oxoglutarate + NADPH + H+ (R00264, EC 1.2.1.3). Catalysed by aldehyde dehydrogenase (NAD+): ALD1, MYCGRDRAFT_109704, ALD2, MYCGRDRAFT_41337, ALD3.
* 5-(2-Hydroxyethyl)-4-methylthiazole <=> 4-Methyl-5-(2-phosphooxyethyl)thiazole. ATP + 5-(2-Hydroxyethyl)-4-methylthiazole <=> ADP + 4-Methyl-5-(2-phosphooxyethyl)thiazole (R04448, EC 2.7.1.50). Catalysed by thiamine-phosphate diphosphorylase / hydroxyethylthiazole kinase: MYCGRDRAFT_69865.
* 4-Amino-5-hydroxymethyl-2-methylpyrimidine <=> 4-Amino-2-methyl-5-(phosphooxymethyl)pyrimidine. ATP + 4-Amino-5-hydroxymethyl-2-methylpyrimidine <=> ADP + 4-Amino-2-methyl-5-(phosphooxymethyl)pyrimidine (R03471, EC 2.7.1.49). Catalysed by hydroxymethylpyrimidine/phosphomethylpyrimidine kinase / thiaminase: MYCGRDRAFT_67878.
* 4-Amino-5-hydroxymethyl-2-methylpyrimidine diphosphate + 4-Methyl-5-(2-phosphooxyethyl)thiazole <=> Thiamin monophosphate. 4-Amino-5-hydroxymethyl-2-methylpyrimidine diphosphate + 4-Methyl-5-(2-phosphooxyethyl)thiazole <=> Diphosphate + Thiamin monophosphate (R03223, EC 2.5.1.3). Catalysed by thiamine-phosphate diphosphorylase / hydroxyethylthiazole kinase: MYCGRDRAFT_69865.

The pathway described above: Metabolic pathways - Zymoseptoria tritici
KEGG pathway ztr01100
